Sterol Biosynthesis in an organism or community that the file does not name
Subsystem of 997 (emmaatlls/git_repository), a genome-scale metabolic model of an organism or community that the file does not name. It holds 4 reactions.
The model file names no subsystems; reactions are grouped by the subsystem or pathway that their identifiers have in BiGG, VMH, KEGG or MetaCyc, so a group may be only a fragment of its pathway.

reaction | equation | compartment | EC | gene rule | PMID
Hydroxymethylglutaryl CoA reductase | CoA + R Mevalonate + 2 NADP+ ⇌ 2 H+ + Hydroxymethylglutaryl CoA + 2 NADPH | cytosol | 1.1.1.34 | - | -
Mevalonate kinase  ctp | CTP + R Mevalonate → R 5 Phosphomevalonate + CDP + H+ | cytosol | 2.7.1.36 | - | -
Phosphomevalonate kinase | R 5 Phosphomevalonate + ATP → R 5 Diphosphomevalonate + ADP | cytosol | 2.7.4.2 | - | -
Diphosphomevalonate decarboxylase | R 5 Diphosphomevalonate + ATP → ADP + CO2 + Isopentenyl diphosphate + Phosphate | cytosol | 4.1.1.33 | - | -